A KEGG organism pathway
Organism: Pseudomonas vanderleydeniana (Prokaryotes > Bacteria > other Gammaproteobacteria > Pseudomonas) (part 3 of 3)
Genes are placed on KEGG's reference pathway by orthology. The organism may not use every step.

## Further reactions
  L-Ornithine <=> Putrescine. L-Ornithine <=> Putrescine + CO2 (R00670, EC 4.1.1.17). Catalysed by ornithine decarboxylase: HU752_005475.
  L-Ornithine <=> L-Proline. L-Ornithine <=> L-Proline + Ammonia (R00671, EC 4.3.1.12). Catalysed by ornithine cyclodeaminase: HU752_015660.
  sn-Glycerol 3-phosphate <=> Glycerone phosphate. sn-Glycerol 3-phosphate + NAD+ <=> Glycerone phosphate + NADH + H+ (R00842, EC 1.1.1.94). Catalysed by glycerol-3-phosphate dehydrogenase (NAD(P)+): HU752_025205.
  sn-Glycerol 3-phosphate <=> Glycerone phosphate. sn-Glycerol 3-phosphate + NADP+ <=> Glycerone phosphate + NADPH + H+ (R00844, EC 1.1.1.94). Catalysed by glycerol-3-phosphate dehydrogenase (NAD(P)+): HU752_025205.
  sn-Glycerol 3-phosphate <=> Glycerone phosphate. sn-Glycerol 3-phosphate + FAD <=> Glycerone phosphate + FADH2 (R00848, EC 1.1.5.3). Catalysed by glycerol-3-phosphate dehydrogenase: glpD (HU752_026950).
  sn-Glycerol 3-phosphate <=> 1-Acyl-sn-glycerol 3-phosphate. sn-Glycerol 3-phosphate + Acyl-CoA <=> 1-Acyl-sn-glycerol 3-phosphate + CoA (R00851, EC 2.3.1.15). Catalysed by glycerol-3-phosphate O-acyltransferase: plsB (HU752_006845).
  sn-Glycerol 3-phosphate <=> 1-Acyl-sn-glycerol 3-phosphate. Acyl phosphate + sn-Glycerol 3-phosphate <=> 1-Acyl-sn-glycerol 3-phosphate + Orthophosphate (R12241, EC 2.3.1.275). Catalysed by acyl phosphate:glycerol-3-phosphate acyltransferase: plsY (HU752_029740).
  D-Ribulose 5-phosphate <=> D-Xylulose 5-phosphate (R01529, EC 5.1.3.1). Catalysed by ribulose-phosphate 3-epimerase: rpe (HU752_029615).
  2-Polyprenyl-6-methoxyphenol <=> 2-Polyprenyl-6-methoxy-1,4-benzoquinone. 2-Polyprenyl-6-methoxyphenol + Oxygen <=> 2-Polyprenyl-6-methoxy-1,4-benzoquinone + H2O (R08773, EC 1.14.13.-). Catalysed by 2-octaprenyl-6-methoxyphenol hydroxylase: ubiH.
  2-Polyprenyl-6-methoxy-1,4-benzoquinone <=> 2-Polyprenyl-3-methyl-6-methoxy-1,4-benzoquinone. 2-Polyprenyl-6-methoxy-1,4-benzoquinone + S-Adenosyl-L-methionine <=> 2-Polyprenyl-3-methyl-6-methoxy-1,4-benzoquinone + S-Adenosyl-L-homocysteine (R08774). Catalysed by demethylmenaquinone methyltransferase / 2-methoxy-6-polyprenyl-1,4-benzoquinol methylase: ubiE.
  2-Polyprenyl-3-methyl-6-methoxy-1,4-benzoquinone <=> 2-Polyprenyl-3-methyl-5-hydroxy-6-methoxy-1,4-benzoquinone. 2-Polyprenyl-3-methyl-6-methoxy-1,4-benzoquinone + Reduced acceptor + Oxygen <=> 2-Polyprenyl-3-methyl-5-hydroxy-6-methoxy-1,4-benzoquinone + Acceptor + H2O (R08775, EC 1.14.13.-). Catalysed by 3-demethoxyubiquinol 3-hydroxylase: coq7.
  D-Fructose 1,6-bisphosphate <=> Glycerone phosphate + D-Glyceraldehyde 3-phosphate (R01068, EC 4.1.2.13). Catalysed by fructose-bisphosphate aldolase, class II: fba (HU752_030440).
  D-Glyceraldehyde 3-phosphate <=> Glycerone phosphate (R01015, EC 5.3.1.1). Catalysed by triosephosphate isomerase (TIM): tpiA (HU752_028695).
  D-Glyceraldehyde 3-phosphate <=> 3-Phospho-D-glyceroyl phosphate. D-Glyceraldehyde 3-phosphate + Orthophosphate + NAD+ <=> 3-Phospho-D-glyceroyl phosphate + NADH + H+ (R01061, EC 1.2.1.12). Catalysed by glyceraldehyde 3-phosphate dehydrogenase (phosphorylating): HU752_010250, gap (HU752_026470).
  D-Glyceraldehyde 3-phosphate + D-Fructose 6-phosphate <=> D-Erythrose 4-phosphate + D-Xylulose 5-phosphate. D-Fructose 6-phosphate + D-Glyceraldehyde 3-phosphate <=> D-Erythrose 4-phosphate + D-Xylulose 5-phosphate (R01067, EC 2.2.1.1). Catalysed by transketolase: HU752_021690, HU752_021695, tkt (HU752_030460).
  D-Glyceraldehyde 3-phosphate + Sedoheptulose 7-phosphate <=> D-Xylulose 5-phosphate + D-Ribose 5-phosphate. Sedoheptulose 7-phosphate + D-Glyceraldehyde 3-phosphate <=> D-Ribose 5-phosphate + D-Xylulose 5-phosphate (R01641, EC 2.2.1.1). Catalysed by transketolase: HU752_021690, HU752_021695, tkt.
  D-Ribose 5-phosphate <=> 5-Phospho-alpha-D-ribose 1-diphosphate. ATP + D-Ribose 5-phosphate <=> AMP + 5-Phospho-alpha-D-ribose 1-diphosphate (R01049, EC 2.7.6.1). Catalysed by ribose-phosphate pyrophosphokinase: HU752_028185.
  D-Ribose 5-phosphate <=> D-Ribulose 5-phosphate (R01056, EC 5.3.1.6). Catalysed by ribose 5-phosphate isomerase A: rpiA (HU752_031015).
  D-Glyceraldehyde 3-phosphate + Sedoheptulose 7-phosphate <=> D-Erythrose 4-phosphate + D-Fructose 6-phosphate. Sedoheptulose 7-phosphate + D-Glyceraldehyde 3-phosphate <=> D-Erythrose 4-phosphate + D-Fructose 6-phosphate (R08575, EC 2.2.1.2). Catalysed by transaldolase: tal (HU752_018385).
  D-Fructose 6-phosphate <=> D-Fructose 1,6-bisphosphate. D-Fructose 1,6-bisphosphate + H2O <=> D-Fructose 6-phosphate + Orthophosphate (R00762, EC 3.1.3.11). Catalysed by fructose-1,6-bisphosphatase I: HU752_002770.
  L-2-Aminoadipate <=> 2-Oxoadipate. L-2-Aminoadipate + 2-Oxoglutarate <=> 2-Oxoadipate + L-Glutamate (R01939, EC 2.6.1.39). Catalysed by 2-aminoadipate transaminase: HU752_009505.
  2-Oxoadipate <=> Glutaryl-CoA. 2-Oxoadipate + CoA + NAD+ <=> Glutaryl-CoA + CO2 + NADH + H+ (R01933, EC 1.2.1.-). Catalysed by dihydrolipoyl dehydrogenase: lpdA; 2-oxoglutarate dehydrogenase E2 component (dihydrolipoamide succinyltransferase): odhB.
  Glutaryl-CoA <=> Crotonoyl-CoA. Glutaryl-CoA + Electron-transferring flavoprotein <=> Crotonoyl-CoA + Reduced electron-transferring flavoprotein + CO2 (R02488, EC 1.3.8.6). Catalysed by glutaryl-CoA dehydrogenase: HU752_001625.
  Indole <=> L-Tryptophan. L-Serine + Indole <=> L-Tryptophan + H2O (R00674, EC 4.2.1.20). Catalysed by tryptophan synthase alpha chain: trpA; tryptophan synthase beta chain: trpB.
  Shikimate <=> 3-Dehydroshikimate. Shikimate + PQQ <=> 3-Dehydroshikimate + PQQH2 (R02415, EC 1.1.5.8). Catalysed by quinate dehydrogenase (quinone): HU752_017005.
  L-Arginine <=> L-Citrulline. L-Arginine + H2O <=> L-Citrulline + Ammonia (R00552, EC 3.5.3.6). Catalysed by arginine deiminase: arcA (HU752_007280).
  L-Arginine <=> Agmatine. L-Arginine <=> Agmatine + CO2 (R00566, EC 4.1.1.19). Catalysed by arginine decarboxylase: HU752_010485; arginine decarboxylase: speA (HU752_004090).
  Agmatine <=> N-Carbamoylputrescine. Agmatine + H2O <=> N-Carbamoylputrescine + Ammonia (R01416, EC 3.5.3.12). Catalysed by agmatine deiminase: aguA (HU752_002465).
  Isocitrate <=> Oxalosuccinate. Isocitrate + NADP+ <=> Oxalosuccinate + NADPH + H+ (R01899, EC 1.1.1.42). Catalysed by isocitrate dehydrogenase: icd (HU752_022780), HU752_022785.
  Oxalosuccinate <=> 2-Oxoglutarate. Oxalosuccinate <=> 2-Oxoglutarate + CO2 (R00268, EC 1.1.1.42). Catalysed by isocitrate dehydrogenase: icd, HU752_022785.
  (S)-Malate <=> Oxaloacetate. (S)-Malate + Quinone <=> Oxaloacetate + Hydroquinone (R00361, EC 1.1.5.4). Catalysed by malate dehydrogenase (quinone): mqo (HU752_005610), mqo (HU752_014565).
  (S)-Malate <=> Fumarate. (S)-Malate <=> Fumarate + H2O (R01082, EC 4.2.1.2). Catalysed by fumarate hydratase, class I: HU752_008090; fumarate hydratase, class II: HU752_009670, fumC (HU752_022630), HU752_027955.
  D-Glucose 1-phosphate <=> alpha-D-Glucose 6-phosphate (R00959, EC 5.4.2.2). Catalysed by phosphoglucomutase: pgm (HU752_017500); phosphomannomutase / phosphoglucomutase: algC.
  alpha-D-Glucose 6-phosphate <=> beta-D-Glucose 6-phosphate (R02739, EC 5.1.3.15, 5.3.1.9). Catalysed by glucose-6-phosphate 1-epimerase: HU752_000540; glucose-6-phosphate isomerase: pgi (HU752_028615).
  beta-D-Glucose 6-phosphate <=> D-Glucono-1,5-lactone 6-phosphate. beta-D-Glucose 6-phosphate + NADP+ <=> D-Glucono-1,5-lactone 6-phosphate + NADPH + H+ (R02736, EC 1.1.1.363, 1.1.1.49). Catalysed by glucose-6-phosphate 1-dehydrogenase: zwf (HU752_023075), zwf (HU752_026400).
  D-Glucono-1,5-lactone 6-phosphate <=> 6-Phospho-D-gluconate. D-Glucono-1,5-lactone 6-phosphate + H2O <=> 6-Phospho-D-gluconate (R02035, EC 3.1.1.31). Catalysed by 6-phosphogluconolactonase: pgl (HU752_026395); 6-phosphogluconolactonase: HU752_011135, HU752_012265, HU752_015220.
  6-Phospho-D-gluconate <=> D-Ribulose 5-phosphate. 6-Phospho-D-gluconate + NADP+ <=> D-Ribulose 5-phosphate + CO2 + NADPH + H+ (R01528, EC 1.1.1.44). Catalysed by 6-phosphogluconate dehydrogenase: gnd (HU752_023080).
  6-Phospho-D-gluconate <=> D-Ribulose 5-phosphate. 6-Phospho-D-gluconate + NAD+ <=> D-Ribulose 5-phosphate + CO2 + NADH + H+ (R10221, EC 1.1.1.343). Catalysed by 6-phosphogluconate dehydrogenase: gnd.
  beta-D-Glucose 6-phosphate <=> D-Glucono-1,5-lactone 6-phosphate. beta-D-Glucose 6-phosphate + NAD+ <=> D-Glucono-1,5-lactone 6-phosphate + NADH + H+ (R10907, EC 1.1.1.363). Catalysed by glucose-6-phosphate 1-dehydrogenase: zwf.
  alpha-D-Glucose 6-phosphate <=> beta-D-Fructose 6-phosphate (R02740, EC 5.3.1.9). Catalysed by glucose-6-phosphate isomerase: pgi.
  alpha-D-Glucose 6-phosphate <=> D-Fructose 6-phosphate (R13199, EC 5.3.1.9). Catalysed by glucose-6-phosphate isomerase: pgi.
  D-Glucose 1-phosphate <=> D-Glucose 6-phosphate (R08639, EC 5.4.2.2). Catalysed by phosphoglucomutase: pgm; phosphomannomutase / phosphoglucomutase: algC.
  D-Glucose 6-phosphate <=> D-Glucose. ATP + D-Glucose <=> ADP + D-Glucose 6-phosphate (R00299, EC 2.7.1.2). Catalysed by glucokinase: HU752_026460.
  D-Glucose <=> D-Glucono-1,5-lactone. D-Glucose + Quinone <=> D-Glucono-1,5-lactone + Hydroquinone (R00305, EC 1.1.5.9). Catalysed by glucose dehydrogenase: HU752_031595.
  D-Glucono-1,5-lactone <=> D-Gluconic acid. D-Glucono-1,5-lactone + H2O <=> D-Gluconic acid (R01519, EC 3.1.1.17). Catalysed by gluconolactonase: HU752_022150.
  D-Gluconic acid <=> 6-Phospho-D-gluconate. ATP + D-Gluconic acid <=> ADP + 6-Phospho-D-gluconate (R01737, EC 2.7.1.12). Catalysed by gluconokinase: HU752_026275.
  D-Glucose <=> D-Glucono-1,5-lactone. D-Glucose + Ubiquinone <=> D-Glucono-1,5-lactone + Ubiquinol (R06620, EC 1.1.5.2). Catalysed by quinoprotein glucose dehydrogenase: HU752_027175.
  D-Glucose 6-phosphate <=> D-Fructose 6-phosphate (R00771, EC 5.3.1.9). Catalysed by glucose-6-phosphate isomerase: pgi.
  1D-myo-Inositol 3-phosphate <=> myo-Inositol. 1D-myo-Inositol 3-phosphate + H2O <=> myo-Inositol + Orthophosphate (R01187, EC 3.1.3.25). Catalysed by myo-inositol-1(or 4)-monophosphatase: HU752_006270.
  Starch <=> D-Glucose 1-phosphate. Starch + Orthophosphate <=> Amylose + D-Glucose 1-phosphate (R02111, EC 2.4.1.1). Catalysed by glycogen phosphorylase: HU752_002755; 4-alpha-glucanotransferase: malQ (HU752_012400).
  Starch <=> Maltose + Dextrin. Starch <=> Dextrin + Maltose (R02112, EC 3.2.1.1). Catalysed by maltose alpha-D-glucosyltransferase / alpha-amylase: treS (HU752_012370).
  Maltodextrin <=> Maltose. Maltodextrin + H2O <=> Maltose (R11262, EC 3.2.1.1). Catalysed by maltose alpha-D-glucosyltransferase / alpha-amylase: treS.
  L-Homoserine <=> O-Succinyl-L-homoserine. Succinyl-CoA + L-Homoserine <=> CoA + O-Succinyl-L-homoserine (R01777, EC 2.3.1.46). Catalysed by homoserine O-acetyltransferase/O-succinyltransferase: HU752_030730.
  Succinate <=> Succinyl-CoA. ATP + Succinate + CoA <=> ADP + Orthophosphate + Succinyl-CoA (R00405, EC 6.2.1.5). Catalysed by succinyl-CoA synthetase alpha subunit: sucD (HU752_025275); succinyl-CoA synthetase beta subunit: sucC (HU752_025280).
  Succinate <=> Fumarate. Quinone + Succinate <=> Hydroquinone + Fumarate (R02164, EC 1.3.5.1). Catalysed by succinate dehydrogenase flavoprotein subunit: sdhA (HU752_025305); succinate dehydrogenase iron-sulfur subunit: HU752_025300; succinate dehydrogenase cytochrome b subunit: sdhC (HU752_025315); succinate dehydrogenase membrane anchor subunit: sdhD (HU752_025310).
  Succinate <=> Succinyl-CoA. Succinyl-CoA + Acetate <=> Acetyl-CoA + Succinate (R10343, EC 2.8.3.18). Catalysed by succinyl-CoA:acetate CoA-transferase: HU752_001600.
  L-Threonine <=> Glycine. L-Threonine <=> Glycine + Acetaldehyde (R00751, EC 4.1.2.48). Catalysed by threonine aldolase: ltaE (HU752_026040), HU752_030110.
  L-Threonine <=> 2-Oxobutanoate. L-Threonine <=> 2-Oxobutanoate + Ammonia (R00996, EC 4.3.1.19). Catalysed by threonine dehydratase: ilvA.
  beta-Citronellol <=> (R)-(+)-Citronellal. beta-Citronellol + NAD+ <=> (R)-(+)-Citronellal + NADH + H+ (R10125, EC 1.1.1.-). Catalysed by citronellol/citronellal dehydrogenase: HU752_023675.
  Links Echinenone and 3'-Hydroxyechinenone. Echinenone + 2 Reduced ferredoxin + H+ + Oxygen <=> 3'-Hydroxyechinenone + 2 Oxidized ferredoxin + H2O (R07561, EC 1.14.15.24). Catalysed by beta-carotene 3-hydroxylase: HU752_006195.
  Links 3'-Hydroxyechinenone and Adonixanthin. 3'-Hydroxyechinenone + 2 Reduced ferredoxin + H+ + Oxygen <=> Adonixanthin + 2 Oxidized ferredoxin + H2O (R07569, EC 1.14.15.24). Catalysed by beta-carotene 3-hydroxylase: HU752_006195.
  Echinenone <=> 3-Hydroxyechinenone. Echinenone + 2 Reduced ferredoxin + H+ + Oxygen <=> 3-Hydroxyechinenone + 2 Oxidized ferredoxin + H2O (R07562, EC 1.14.15.24). Catalysed by beta-carotene 3-hydroxylase: HU752_006195.
  3-Hydroxyechinenone <=> Adonixanthin. 3-Hydroxyechinenone + 2 Reduced ferredoxin + H+ + Oxygen <=> Adonixanthin + 2 Oxidized ferredoxin + H2O (R07570, EC 1.14.15.24). Catalysed by beta-carotene 3-hydroxylase: HU752_006195.
  Penicillin <=> 6-Aminopenicillanate. Penicillin + H2O <=> Carboxylate + 6-Aminopenicillanate (R02170, EC 3.5.1.11). Catalysed by penicillin G amidase: HU752_002315.
  Fe-coproporphyrin III <=> Coproporphyrin III. Fe-coproporphyrin III + 2 H+ <=> Coproporphyrin III + Fe2+ (R11329, EC 4.99.1.9). Catalysed by protoporphyrin/coproporphyrin ferrochelatase: hemH.
  Aminofructose 6-phosphate <=> Iminoerythrose 4-phosphate. Aminofructose 6-phosphate + D-Ribose 5-phosphate <=> Iminoerythrose 4-phosphate + Sedoheptulose 7-phosphate (R06590, EC 2.2.1.1). Catalysed by transketolase: HU752_021690, HU752_021695, tkt.
  AMP <=> ADP. ATP + AMP <=> 2 ADP (R00127, EC 2.7.4.3). Catalysed by adenylate kinase: adk (HU752_006780).
  IMP <=> 1-(5'-Phosphoribosyl)-5-formamido-4-imidazolecarboxamide. IMP + H2O <=> 1-(5'-Phosphoribosyl)-5-formamido-4-imidazolecarboxamide (R01127, EC 3.5.4.10). Catalysed by phosphoribosylaminoimidazolecarboxamide formyltransferase / IMP cyclohydrolase: purH (HU752_004025).
  IMP <=> Xanthosine 5'-phosphate. IMP + NAD+ + H2O <=> Xanthosine 5'-phosphate + NADH + H+ (R01130, EC 1.1.1.205). Catalysed by IMP dehydrogenase: guaB (HU752_027285).
  Xanthosine 5'-phosphate <=> Xanthine. Xanthosine 5'-phosphate + Diphosphate <=> Xanthine + 5-Phospho-alpha-D-ribose 1-diphosphate (R02142, EC 2.4.2.22, 2.4.2.8). Catalysed by hypoxanthine phosphoribosyltransferase: HU752_028060; xanthine phosphoribosyltransferase: HU752_000010.
  Xanthosine 5'-phosphate <=> Xanthosine. Xanthosine 5'-phosphate + H2O <=> Xanthosine + Orthophosphate (R02719, EC 3.1.3.5). Catalysed by 5'-nucleotidase: HU752_024980; 5'/3'-nucleotidase: surE (HU752_007060).
  Xanthosine <=> Xanthine. Xanthosine + H2O <=> Xanthine + D-Ribose (R02143, EC 3.2.2.1). Catalysed by purine nucleosidase: HU752_024340.
  Xanthosine <=> Xanthine. Xanthosine + Orthophosphate <=> Xanthine + alpha-D-Ribose 1-phosphate (R02297, EC 2.4.2.1). Catalysed by purine/pyrimidine-nucleoside phosphorylase: HU752_023705.
  L-Asparagine <=> L-Aspartate. L-Asparagine + H2O <=> L-Aspartate + Ammonia (R00485, EC 3.5.1.1). Catalysed by L-asparaginase: HU752_015385, HU752_029145.
  Sulfate <=> Adenylyl sulfate. ATP + Sulfate <=> Diphosphate + Adenylyl sulfate (R00529, EC 2.7.7.4). Catalysed by bifunctional enzyme CysN/CysC: cysN (HU752_027825); sulfate adenylyltransferase subunit 2: cysD (HU752_027830).
  L-Asparagine <=> L-Aspartate. ATP + L-Aspartate + L-Glutamine + H2O <=> AMP + Diphosphate + L-Asparagine + L-Glutamate (R00578, EC 6.3.5.4). Catalysed by asparagine synthase (glutamine-hydrolysing): HU752_009635, asnB (HU752_020210), HU752_020280.
  N-Acetylornithine <=> L-Ornithine. N-Acetylornithine + H2O <=> Acetate + L-Ornithine (R00669, EC 3.5.1.16). Catalysed by acetylornithine deacetylase: argE (HU752_015465), argE (HU752_031135).
  Ethanol <=> Acetaldehyde. Ethanol + NADP+ <=> Acetaldehyde + NADPH + H+ (R00746, EC 1.1.1.2). Catalysed by alcohol dehydrogenase (NADP+): HU752_012840, HU752_024330.
  Ethanol <=> Acetaldehyde. Ethanol + NAD+ <=> Acetaldehyde + NADH + H+ (R00754, EC 1.1.1.1). Catalysed by alcohol dehydrogenase: HU752_021660; S-(hydroxymethyl)glutathione dehydrogenase / alcohol dehydrogenase: HU752_007040; alcohol dehydrogenase: yiaY (HU752_008075).
  5-Phosphoribosylamine <=> 5-Phospho-alpha-D-ribose 1-diphosphate. 5-Phosphoribosylamine + Diphosphate + L-Glutamate <=> L-Glutamine + 5-Phospho-alpha-D-ribose 1-diphosphate + H2O (R01072, EC 2.4.2.14). Catalysed by amidophosphoribosyltransferase: purF (HU752_010995).
  L-Leucine <=> 4-Methyl-2-oxopentanoate. L-Leucine + H2O + NAD+ <=> 4-Methyl-2-oxopentanoate + Ammonia + NADH + H+ (R01088, EC 1.4.1.9). Catalysed by leucine dehydrogenase: HU752_027655.
  L-Leucine <=> 4-Methyl-2-oxopentanoate. L-Leucine + 2-Oxoglutarate <=> 4-Methyl-2-oxopentanoate + L-Glutamate (R01090, EC 2.6.1.42). Catalysed by branched-chain amino acid aminotransferase: HU752_013420.
  Butanoyl-CoA <=> Crotonoyl-CoA. Butanoyl-CoA + NAD+ <=> Crotonoyl-CoA + NADH + H+ (R01171, EC 1.3.1.44). Catalysed by enoyl-[acyl-carrier protein] reductase / trans-2-enoyl-CoA reductase (NAD+): HU752_018595.
  Butanoyl-CoA <=> Crotonoyl-CoA. Butanoyl-CoA + FAD <=> FADH2 + Crotonoyl-CoA (R01175, EC 1.3.8.1, 1.3.8.7). Catalysed by butyryl-CoA dehydrogenase: HU752_014245; acyl-CoA dehydrogenase: HU752_013270, HU752_018370, HU752_023205, HU752_023875.
  alpha-D-Glucose <=> beta-D-Glucose (R01602, EC 5.1.3.3). Catalysed by aldose 1-epimerase: HU752_012100, HU752_028210.
  beta-D-Glucose <=> beta-D-Glucose 6-phosphate. ATP + beta-D-Glucose <=> ADP + beta-D-Glucose 6-phosphate (R01600, EC 2.7.1.2). Catalysed by glucokinase: HU752_026460.
  Apo-[acyl-carrier protein] <=> Acyl-carrier protein. CoA + Apo-[acyl-carrier protein] <=> Adenosine 3',5'-bisphosphate + Acyl-carrier protein (R01625, EC 2.7.8.7). Catalysed by enterobactin synthetase component D / holo-[acyl-carrier protein] synthase: HU752_025860.
  alpha-D-Glucose <=> alpha-D-Glucose 6-phosphate. ATP + alpha-D-Glucose <=> ADP + alpha-D-Glucose 6-phosphate (R01786, EC 2.7.1.2). Catalysed by glucokinase: HU752_026460.
  (S)-3-Hydroxybutanoyl-CoA <=> Acetoacetyl-CoA. (S)-3-Hydroxybutanoyl-CoA + NAD+ <=> Acetoacetyl-CoA + NADH + H+ (R01975, EC 1.1.1.35). Catalysed by 3-hydroxyacyl-CoA dehydrogenase / enoyl-CoA hydratase / 3-hydroxybutyryl-CoA epimerase: HU752_024245; 3-hydroxyacyl-CoA dehydrogenase / enoyl-CoA hydratase / 3-hydroxybutyryl-CoA epimerase / enoyl-CoA isomerase: fadB (HU752_010185).
  N-Acetylornithine <=> N-Acetyl-L-glutamate 5-semialdehyde. N-Acetylornithine + 2-Oxoglutarate <=> N-Acetyl-L-glutamate 5-semialdehyde + L-Glutamate (R02283, EC 2.6.1.11). Catalysed by acetylornithine/N-succinyldiaminopimelate aminotransferase: HU752_006075, HU752_029835.
  Prunasin <=> Mandelonitrile. Prunasin + H2O <=> Mandelonitrile + D-Glucose (R02558, EC 3.2.1.21). Catalysed by beta-glucosidase: bglX.
  (R,R)-Butane-2,3-diol <=> (R)-Acetoin. (R,R)-Butane-2,3-diol + NAD+ <=> (R)-Acetoin + NADH + H+ (R02946, EC 1.1.1.4). Catalysed by (R,R)-butanediol dehydrogenase / meso-butanediol dehydrogenase / diacetyl reductase: HU752_013795.
  Prunasin <=> Amygdalin. Prunasin + D-Glucose <=> Amygdalin + H2O (R02985, EC 3.2.1.21). Catalysed by beta-glucosidase: bglX.
  (S)-3-Hydroxybutanoyl-CoA <=> Crotonoyl-CoA. (S)-3-Hydroxybutanoyl-CoA <=> Crotonoyl-CoA + H2O (R03026, EC 4.2.1.17). Catalysed by enoyl-CoA hydratase: HU752_014250; 3-hydroxyacyl-CoA dehydrogenase / enoyl-CoA hydratase / 3-hydroxybutyryl-CoA epimerase: HU752_024245; 3-hydroxyacyl-CoA dehydrogenase / enoyl-CoA hydratase / 3-hydroxybutyryl-CoA epimerase / enoyl-CoA isomerase: fadB.
  (S)-2-Methylbutanoyl-CoA <=> 2-Methylbut-2-enoyl-CoA. (S)-2-Methylbutanoyl-CoA + Acceptor <=> 2-Methylbut-2-enoyl-CoA + Reduced acceptor (R03172, EC 1.3.8.1, 1.3.8.7). Catalysed by butyryl-CoA dehydrogenase: HU752_014245; acyl-CoA dehydrogenase: HU752_013270, HU752_018370, HU752_023205, HU752_023875.
  Links (S)-2-Methylbutanoyl-CoA and CoA. (S)-2-Methylbutanoyl-CoA + Enzyme N6-(dihydrolipoyl)lysine <=> CoA + [Dihydrolipoyllysine-residue (2-methylpropanoyl)transferase] S-(2-methylbutanoyl)dihydrolipoyllysine (R03174, EC 2.3.1.168). Catalysed by 2-oxoisovalerate dehydrogenase E2 component (dihydrolipoyl transacylase): HU752_021230.
  5-Phosphoribosylamine <=> 5'-Phosphoribosylglycinamide. ATP + 5-Phosphoribosylamine + Glycine <=> ADP + Orthophosphate + 5'-Phosphoribosylglycinamide (R04144, EC 6.3.4.13). Catalysed by phosphoribosylamine---glycine ligase: purD (HU752_004020).
  5'-Phosphoribosylglycinamide <=> 5'-Phosphoribosyl-N-formylglycinamide. 10-Formyltetrahydrofolate + 5'-Phosphoribosylglycinamide <=> Tetrahydrofolate + 5'-Phosphoribosyl-N-formylglycinamide (R04325, EC 2.1.2.2). Catalysed by phosphoribosylglycinamide formyltransferase 1: purN (HU752_025725).
  5'-Phosphoribosyl-N-formylglycinamide <=> 2-(Formamido)-N1-(5'-phosphoribosyl)acetamidine. ATP + 5'-Phosphoribosyl-N-formylglycinamide + L-Glutamine + H2O <=> ADP + Orthophosphate + 2-(Formamido)-N1-(5'-phosphoribosyl)acetamidine + L-Glutamate (R04463, EC 6.3.5.3). Catalysed by phosphoribosylformylglycinamidine synthase: purL (HU752_006455).
  2-(Formamido)-N1-(5'-phosphoribosyl)acetamidine <=> Aminoimidazole ribotide. ATP + 2-(Formamido)-N1-(5'-phosphoribosyl)acetamidine <=> ADP + Orthophosphate + Aminoimidazole ribotide (R04208, EC 6.3.3.1). Catalysed by phosphoribosylformylglycinamidine cyclo-ligase: purM (HU752_025720).
  Aminoimidazole ribotide <=> 5-Carboxyamino-1-(5-phospho-D-ribosyl)imidazole. ATP + Aminoimidazole ribotide + HCO3- <=> ADP + Orthophosphate + 5-Carboxyamino-1-(5-phospho-D-ribosyl)imidazole (R07404, EC 6.3.4.18). Catalysed by 5-(carboxyamino)imidazole ribonucleotide synthase: HU752_000555.
  5-Carboxyamino-1-(5-phospho-D-ribosyl)imidazole <=> 1-(5-Phospho-D-ribosyl)-5-amino-4-imidazolecarboxylate (R07405, EC 5.4.99.18). Catalysed by 5-(carboxyamino)imidazole ribonucleotide mutase: purE (HU752_000560).
  1-(5-Phospho-D-ribosyl)-5-amino-4-imidazolecarboxylate <=> 1-(5'-Phosphoribosyl)-5-amino-4-(N-succinocarboxamide)-imidazole. ATP + 1-(5-Phospho-D-ribosyl)-5-amino-4-imidazolecarboxylate + L-Aspartate <=> ADP + Orthophosphate + 1-(5'-Phosphoribosyl)-5-amino-4-(N-succinocarboxamide)-imidazole (R04591, EC 6.3.2.6). Catalysed by phosphoribosylaminoimidazole-succinocarboxamide synthase: HU752_008455.
  1-(5'-Phosphoribosyl)-5-amino-4-(N-succinocarboxamide)-imidazole <=> 1-(5'-Phosphoribosyl)-5-amino-4-imidazolecarboxamide. 1-(5'-Phosphoribosyl)-5-amino-4-(N-succinocarboxamide)-imidazole <=> Fumarate + 1-(5'-Phosphoribosyl)-5-amino-4-imidazolecarboxamide (R04559, EC 4.3.2.2). Catalysed by adenylosuccinate lyase: purB (HU752_022805).
  1-(5'-Phosphoribosyl)-5-amino-4-imidazolecarboxamide <=> 1-(5'-Phosphoribosyl)-5-formamido-4-imidazolecarboxamide. 10-Formyltetrahydrofolate + 1-(5'-Phosphoribosyl)-5-amino-4-imidazolecarboxamide <=> Tetrahydrofolate + 1-(5'-Phosphoribosyl)-5-formamido-4-imidazolecarboxamide (R04560, EC 2.1.2.3). Catalysed by phosphoribosylaminoimidazolecarboxamide formyltransferase / IMP cyclohydrolase: purH.
  5'-Phosphoribosylglycinamide <=> 5'-Phosphoribosyl-N-formylglycinamide. Formate + ATP + 5'-Phosphoribosylglycinamide <=> ADP + Orthophosphate + 5'-Phosphoribosyl-N-formylglycinamide (R06974, EC 6.3.1.21). Catalysed by phosphoribosylglycinamide formyltransferase 2: purT (HU752_006520).
  (2S,3S)-3-Hydroxy-2-methylbutanoyl-CoA <=> 2-Methylacetoacetyl-CoA. (2S,3S)-3-Hydroxy-2-methylbutanoyl-CoA + NAD+ <=> 2-Methylacetoacetyl-CoA + NADH + H+ (R04203, EC 1.1.1.35). Catalysed by 3-hydroxyacyl-CoA dehydrogenase / enoyl-CoA hydratase / 3-hydroxybutyryl-CoA epimerase: HU752_024245; 3-hydroxyacyl-CoA dehydrogenase / enoyl-CoA hydratase / 3-hydroxybutyryl-CoA epimerase / enoyl-CoA isomerase: fadB.
  (2S,3S)-3-Hydroxy-2-methylbutanoyl-CoA <=> 2-Methylbut-2-enoyl-CoA. (2S,3S)-3-Hydroxy-2-methylbutanoyl-CoA <=> 2-Methylbut-2-enoyl-CoA + H2O (R04204, EC 4.2.1.17). Catalysed by enoyl-CoA hydratase: HU752_014250; 3-hydroxyacyl-CoA dehydrogenase / enoyl-CoA hydratase / 3-hydroxybutyryl-CoA epimerase: HU752_024245; 3-hydroxyacyl-CoA dehydrogenase / enoyl-CoA hydratase / 3-hydroxybutyryl-CoA epimerase / enoyl-CoA isomerase: fadB.
  2-Octaprenyl-6-methoxy-1,4-benzoquinone <=> 2-Octaprenyl-3-methyl-6-methoxy-1,4-benzoquinone. 2-Octaprenyl-6-methoxy-1,4-benzoquinone + S-Adenosyl-L-methionine <=> 2-Octaprenyl-3-methyl-6-methoxy-1,4-benzoquinone + S-Adenosyl-L-homocysteine (R04990). Catalysed by demethylmenaquinone methyltransferase / 2-methoxy-6-polyprenyl-1,4-benzoquinol methylase: ubiE.
  2-Octaprenyl-3-methyl-5-hydroxy-6-methoxy-1,4-benzoquinone <=> Ubiquinone-8. 2-Octaprenyl-3-methyl-5-hydroxy-6-methoxy-1,4-benzoquinone + S-Adenosyl-L-methionine <=> Ubiquinone-8 + S-Adenosyl-L-homocysteine (R05614, EC 2.1.1.64). Catalysed by 2-polyprenyl-6-hydroxyphenyl methylase / 3-demethylubiquinone-9 3-methyltransferase: ubiG.
  Ethanol <=> Acetaldehyde. Ethanol + Ubiquinone <=> Acetaldehyde + Ubiquinol (R09479, EC 1.1.5.5). Catalysed by alcohol dehydrogenase (quinone), cytochrome c subunit: HU752_013880, HU752_021720.
  meso-2,3-Butanediol <=> (S)-Acetoin. meso-2,3-Butanediol + NAD+ <=> (S)-Acetoin + NADH + H+ (R10504, EC 1.1.1.-). Catalysed by (R,R)-butanediol dehydrogenase / meso-butanediol dehydrogenase / diacetyl reductase: HU752_013795.
  Tabtoxinine-beta-lactam <=> N1-Acetyl-tabtoxinine-beta-lactam. Acetyl-CoA + Tabtoxinine-beta-lactam <=> CoA + N1-Acetyl-tabtoxinine-beta-lactam (R10893, EC 2.3.1.-). Catalysed by acetyltransferase: HU752_003885.
  UDP-glucose <=> D-Glucose 1-phosphate. UTP + D-Glucose 1-phosphate <=> Diphosphate + UDP-glucose (R00289, EC 2.7.7.9). Catalysed by UTP--glucose-1-phosphate uridylyltransferase: galU (HU752_012985).
  D-Fructose <=> D-Fructose 6-phosphate. ATP + D-Fructose <=> ADP + D-Fructose 6-phosphate (R00760, EC 2.7.1.4). Catalysed by fructokinase: HU752_017740.
  (S)-3-Methyl-2-oxopentanoic acid + Enzyme N6-(lipoyl)lysine <=> [Dihydrolipoyllysine-residue (2-methylpropanoyl)transferase] S-(2-methylbutanoyl)dihydrolipoyllysine + CO2 (R04225, EC 1.2.4.4). Catalysed by 2-oxoisovalerate dehydrogenase E1 component subunit alpha: HU752_021220; 2-oxoisovalerate dehydrogenase E1 component subunit beta: HU752_021225.
  Enzyme N6-(dihydrolipoyl)lysine + NAD+ <=> Enzyme N6-(lipoyl)lysine + NADH + H+ (R07618, EC 1.8.1.4). Catalysed by dihydrolipoyl dehydrogenase: lpdA.

## Other genes on the map
  glpE (HU752_029705): thiosulfate sulfurtransferase GlpE [K02439; EC 2.8.1.1]
  plsX (HU752_024525): phosphate acyltransferase PlsX [K03621; EC 2.3.1.274]

The pathway described above: Biosynthesis of secondary metabolites - Pseudomonas vanderleydeniana
KEGG pathway pvw01110

## Modules complete in this genome
  Valine/isoleucine biosynthesis, pyruvate => valine / 2-oxobutanoate => isoleucine (M00019)
  Cysteine biosynthesis, serine => cysteine (M00021)
  Shikimate pathway, phosphoenolpyruvate + erythrose-4P => chorismate (M00022)
  Tryptophan biosynthesis, chorismate => tryptophan (M00023)
  Phenylalanine biosynthesis, chorismate => phenylpyruvate => phenylalanine (M00024)
  Riboflavin biosynthesis, plants and bacteria, GTP => riboflavin/FMN/FAD (M00125)
  C10-C20 isoprenoid biosynthesis, bacteria (M00364)
  Histidine biosynthesis, PRPP => histidine (M00026)
  Ubiquinone biosynthesis, prokaryotes, chorismate (+ polyprenyl-PP) => ubiquinol (M00117)
  Threonine biosynthesis, aspartate => homoserine => threonine (M00018)
  Heme biosynthesis, plants and bacteria, glutamate => heme (M00121)
  C5 isoprenoid biosynthesis, non-mevalonate pathway (M00096)
  Leucine biosynthesis, 2-oxoisovalerate => 2-oxoisocaproate (M00432)
  Siroheme biosynthesis, glutamyl-tRNA => siroheme (M00846)
  dTDP-L-Rha biosynthesis, Glc-1P => dTDP-L-Rha (M00793)
